Cysteine Metabolism in an organism or community that the file does not name
Subsystem of Recon2.2_FBC_trimmed_final (PhysiCelldFBA/dfba_sbml_models), a genome-scale metabolic model of an organism or community that the file does not name. It holds 16 reactions and 13 genes.
The model file names no subsystems; reactions are grouped by the subsystem or pathway that their identifiers have in BiGG, VMH, KEGG or MetaCyc, so a group may be only a fragment of its pathway.

- 3-sulfino-L-alanine(1-) + 2-oxoglutarate(2-) + proton → 3-sulfinylpyruvic acid + L-glutamate(1-) in the cytoplasm. 3-sulfino-alanine transaminase (irreversible) (EC 2.6.1.1), encoded by HGNC_4432.
- 3-sulfinylpyruvic acid + water → proton + pyruvate + hydrogensulfite in the cytoplasm. 3-sulfinopyruvate hydrolase (spotaneous reaction) (EC 3.13.1), no gene assigned.
- L-cysteine + water ⇌ hydrosulfide + proton + ammonium + pyruvate in the cytoplasm. L-Cysteine L-homocysteine-lyase (deaminating) Cysteine metabolism EC:4.4.1.1, encoded by HGNC_2501.
- proton + 3-mercaptopyruvate + hydrogensulfite → hydroxidodioxidosulfidosulfate(1-) + pyruvate in the cytoplasm. 3-Mercaptopyruvate:cyanide sulfurtransferase Cysteine metabolism EC:2.8.1.2, encoded by HGNC_12388 or HGNC_7223.
- 2 ferricytochrome c [mitochondrion] + water [cytoplasm] + hydrogensulfite [cytoplasm] → 2 ferrocytochrome c [mitochondrion] + 2 proton [cytoplasm] + sulfate [cytoplasm]. sulfite oxidase (EC 1.8.2.1), encoded by HGNC_11460.
- 3-sulfino-L-alanine(1-) + 2-oxoglutarate(2-) + proton → 3-sulfinylpyruvic acid + L-glutamate(1-) in the mitochondrion. 3-sulfino-alanine transaminase (irreversible), mitochondrial (EC 2.6.1.1), encoded by HGNC_4433.
- 3-sulfinylpyruvic acid + water → proton + pyruvate + hydrogensulfite in the mitochondrion. 3-sulfinopyruvate hydrolase (spotaneous reaction), mitochondrial (EC 3.13.1), no gene assigned.
- 5'-adenylyl sulfate(2-) + ATP(4-) → ADP(3-) + proton + 3'-phosphonato-5'-adenylyl sulfate(4-) in the cytoplasm. adenylyl-sulfate kinase (EC 2.7.1.25), encoded by HGNC_8603 or HGNC_8604.
- 2-aminoacrylic acid + NADPH(4-) + 3'-phosphonato-5'-adenylyl sulfate(4-) → L-cysteate(1-) + NADP(3-) + adenosine 3',5'-bismonophosphate(4-) in the cytoplasm. 2-Aminoacrylate sulfotransferase, encoded by HGNC_11455.
- L-cysteate(1-) + 2-oxoglutarate(2-) → 3-sulfonatopyruvate(2-) + L-glutamate(1-) in the cytoplasm. L-Cysteate:2-oxoglutarate aminotransferase (EC 2.6.1.1), encoded by HGNC_4432.
- 3-sulfonatopyruvate(2-) + proton + NADH(2-) → NAD(1-) + (S)-3-sulfonatolactate(2-) in the cytoplasm. L-sulfolactate dehydrogenase (NAD+) (EC 1.1.1.310), encoded by HGNC_17836 or HGNC_6970.
- (S)-3-sulfonatolactate(2-) [cytoplasm] → (S)-3-sulfonatolactate(2-) [extracellular space]. L-sulfolactate transport (cytosol to extracellular), no gene assigned.
- water + adenosine 3',5'-bismonophosphate(4-) → AMP(2-) + hydrogenphosphate in the cytoplasm. 3,5-bisphosphate nucleotidase (EC 3.1.3.7, 3.1.3.97), encoded by HGNC_1096.
- L-cysteinylglycine + water → L-cysteine + glycine in the cytoplasm. alanyl aminopeptidase (cys-gly) (EC 3.4.11.1, 3.4.11.2, 3.4.11.23), encoded by HGNC_500.
- L-cystine + 2 glutathionate(1-) ⇌ 2 L-cysteine + glutathione disulfide(2-) in the cytoplasm. Glutathione:cystine oxidoreductase (EC 1.8.4.4), no gene assigned.
- 2-oxoglutarate(2-) + L-cysteine → L-glutamate(1-) + 3-mercaptopyruvate in the cytoplasm. cysteine transaminase (EC 2.6.1.1, 2.6.1.3), encoded by HGNC_4432.